Cardiolipin Biosynthesis CL(a-13:0/a-17:0/i-16:0/a-13:0) (SMP0044468, PW045372)

Organism: Homo sapiens
Category: Disease

Description
Cardiolipin (CL) is an important component of the inner mitochondrial membrane where it constitutes about 20% of the total lipid composition. It is essential for the optimal function of numerous enzymes that are involved in mitochondrial energy metabolism. (Wikipedia) Cardiolipin biosynthesis occurs mainly in the mitochondria, but there also exists an alternative synthesis route for CDP-diacylglycerol that takes place in the endoplasmic reticulum. This second route may supplement this pathway. All membrane-localized enzymes are coloured dark green in the image. First, dihydroxyacetone phosphate (or glycerone phosphate) from glycolysis is used by the cytosolic enzyme glycerol-3-phosphate dehydrogenase [NAD(+)] to synthesize sn-glycerol 3-phosphate. Second, the mitochondrial outer membrane enzyme glycerol-3-phosphate acyltransferase esterifies an acyl-group to the sn-1 position of sn-glycerol 3-phosphate to form 1-acyl-sn-glycerol 3-phosphate (lysophosphatidic acid or LPA). Third, the enzyme 1-acyl-sn-glycerol-3-phosphate acyltransferase converts LPA into phosphatidic acid (PA or 1,2-diacyl-sn-glycerol 3-phosphate) by esterifying an acyl-group to the sn-2 position of the glycerol backbone. PA is then transferred to the inner mitochondrial membrane to continue cardiolipin synthesis. Fourth, magnesium-dependent phosphatidate cytidylyltransferase catalyzes the conversion of PA into CDP-diacylglycerol. Fifth, CDP-diacylglycerol--glycerol-3-phosphate 3-phosphatidyltransferase synthesizes phosphatidylglycerophosphate (PGP). Sixth, phosphatidylglycerophosphatase and protein-tyrosine phosphatase dephosphorylates PGP to form phosphatidylglycerol (PG). Last, cardiolipin synthase catalyzes the synthesis of cardiolipin by transferring a phosphatidyl group from a second CDP-diacylglycerol to PG. It requires a divalent metal cation cofactor. Newly synthesized cardiolipins undergo remodeling, a process carried out by the enzyme tafazzin. A mutated tafazzin gene disrupts this post-synthetic remodeling and causes Barth syndrome (BTHS), an X-linked human disease (PMID: 16973164). BTHS patients seem to lack acyl specificity and consequently, many potential cardiolipin species can exist (PMID: 16226238).

Proteins
Phosphatidate cytidylyltransferase 2 (CDS2, O95674); Cardiolipin synthase (CRLS1, Q9UJA2); CDP-diacylglycerol--glycerol-3-phosphate 3-phosphatidyltransferase, mitochondrial (PGS1, Q32NB8); Glycerol-3-phosphate acyltransferase 1, mitochondrial (GPAM, Q9HCL2); Glycerol-3-phosphate dehydrogenase [NAD(+)], cytoplasmic (GPD1, P21695); Phosphatidylglycerophosphatase and protein-tyrosine phosphatase 1 (PTPMT1, Q8WUK0); 1-acyl-sn-glycerol-3-phosphate acyltransferase epsilon (AGPAT5, Q9NUQ2)

Metabolites
Anteisoheptadecanoyl-CoA; Anteisotridecanoyl-CoA; CDP-DG(a-13:0/a-17:0); CDP-DG(i-16:0/a-13:0); CL(a-13:0/a-17:0/i-16:0/a-13:0); Coenzyme A; Cytidine monophosphate; Cytidine triphosphate; Dihydroxyacetone phosphate; Glycerol 3-phosphate; Hydrogen Ion; LPA(a-13:0/0:0); NAD; NADH; PA(a-13:0/a-17:0); PG(a-13:0/a-17:0); PGP(a-13:0/a-17:0); Phosphate; Pyrophosphate; Water

Steps
1. NADH + Dihydroxyacetone phosphate + Hydrogen Ion => NAD + Glycerol 3-phosphate; catalysed by Glycerol-3-phosphate dehydrogenase [NAD(+)], cytoplasmic (GPD1)
2. Anteisotridecanoyl-CoA + Glycerol 3-phosphate => Coenzyme A + LPA(a-13:0/0:0); catalysed by Glycerol-3-phosphate acyltransferase 1, mitochondrial (GPAM)
3. Anteisoheptadecanoyl-CoA + LPA(a-13:0/0:0) => Coenzyme A + PA(a-13:0/a-17:0); catalysed by 1-acyl-sn-glycerol-3-phosphate acyltransferase epsilon (AGPAT5)
4. Cytidine triphosphate + PA(a-13:0/a-17:0) => CDP-DG(a-13:0/a-17:0) + Pyrophosphate; catalysed by Phosphatidate cytidylyltransferase 2 (CDS2); EC 2.7.7.41
5. CDP-DG(a-13:0/a-17:0) + Glycerol 3-phosphate => Cytidine monophosphate + PGP(a-13:0/a-17:0); catalysed by CDP-diacylglycerol--glycerol-3-phosphate 3-phosphatidyltransferase, mitochondrial (PGS1); EC 2.7.8.5
6. Water + PGP(a-13:0/a-17:0) => PG(a-13:0/a-17:0) + Phosphate; catalysed by Phosphatidylglycerophosphatase and protein-tyrosine phosphatase 1 (PTPMT1)
7. PG(a-13:0/a-17:0) + CDP-DG(i-16:0/a-13:0) => Cytidine monophosphate + CL(a-13:0/a-17:0/i-16:0/a-13:0); catalysed by Cardiolipin synthase (CRLS1)

Linked pathways
Glycolysis via Dihydroxyacetone phosphate

References
PMID 16678169, PMID 21173190, PMID 22409430, PMID 18238778, PMID 16460752, PMID 24549054, PMID 7772607, PMID 14702039, PMID 17974005